One subsystem of AGORA 1.03 Bacillus mojavensis RO-H-1 = KCTC3706, a genome-scale metabolic model of Bacillus mojavensis RO-H-1 = KCTC3706: 8 reactions and 8 genes.

1. acetyl-CoA C-acyltransferase (butanoyl-CoA) (r), EC 2.3.1.16, 2.3.1.9
   Acetyl-CoA + Butanoyl-CoA <-> 3-Oxohexanoyl-CoA + CoA  (cytosol)
   Genes: g.206745.CDS.3301 or (g.206745.CDS.515 or g.206745.CDS.1571) or (g.206745.CDS.515 or g.206745.CDS.1571)

2. acetyl-CoA C-acyltransferase (hexanoyl-CoA) (r), EC 2.3.1.9
   Acetyl-CoA + Hexanoyl-CoA (n-C6:0CoA) <-> 3-Oxooctanoyl-CoA + CoA  (cytosol)
   Genes: g.206745.CDS.3301 or (g.206745.CDS.515 or g.206745.CDS.1571)

3. acetyl-CoA C-acyltransferase (octanoyl-CoA) (r), EC 2.3.1.16, 2.3.1.9
   Acetyl-CoA + Octanoyl-CoA (n-C8:0CoA) <-> 3-Oxodecanoyl-CoA + CoA  (cytosol)
   Genes: g.206745.CDS.3301 or (g.206745.CDS.515 or g.206745.CDS.1571)

4. acetyl-CoA C-acyltransferase (decanoyl-CoA) (r), EC 2.3.1.9
   Acetyl-CoA + Decanoyl-CoA (n-C10:0CoA) <-> 3-Oxododecanoyl-CoA + CoA  (cytosol)
   Genes: g.206745.CDS.3301 or (g.206745.CDS.515 or g.206745.CDS.1571)

5. acetyl-CoA C-acyltransferase (dodecanoyl-CoA) (r), EC 2.3.1.16, 2.3.1.9
   Acetyl-CoA + Dodecanoyl-CoA (n-C12:0CoA) <-> 3-Oxotetradecanoyl-CoA + CoA  (cytosol)
   Genes: g.206745.CDS.3301 or (g.206745.CDS.1571 or g.206745.CDS.515)

6. acetyl-CoA C-acyltransferase (tetradecanoyl-CoA) (r), EC 2.3.1.155, 2.3.1.16, 2.3.1.9
   Acetyl-CoA + Tetradecanoyl-CoA (n-C14:0CoA) <-> 3-oxopalmitoyl-CoA(4-) + CoA  (cytosol)
   Genes: g.206745.CDS.3301 or (g.206745.CDS.515 or g.206745.CDS.1571)

7. Acetyl Coenzyme A Acp Transacylase, EC 2.3.1.-, 2.3.1.179, 2.3.1.180
   acyl carrier protein + Acetyl-CoA <-> Acetyl-ACP + CoA  (cytosol)
   Genes: (g.206745.CDS.1403 or g.206745.CDS.1759) and (g.206745.CDS.1660 or g.206745.CDS.1668)

8. Malonyl Coenzyme A-Acp Transacylase, EC 2.3.1.-, 2.3.1.0, 2.3.1.39
   acyl carrier protein + Malonyl-CoA <-> CoA + Malonyl-[acyl-carrier protein]  (cytosol)
   Genes: g.206745.CDS.1120

Subsystem: Fatty acid oxidation